bigg_universe (cdanielmachado/carveme): Transport, mitochondria
Organism: an organism or community that the file does not name
109 reactions.
The model file names no subsystems; reactions are grouped by the subsystem or pathway that their identifiers have in BiGG, VMH, KEGG or MetaCyc, so a group may be only a fragment of its pathway.

1. 1-Aminocyclopropane-1-carboxylate transport, mitochondria
   1-Aminocyclopropane-1-carboxylate [cytosol] <-> 1-Aminocyclopropane-1-carboxylate [mitochondria]
   MetaNetX MNXR94696

2. 2,3-Dihydroxy-3-methylbutanoate transport, mitochondria
   (R)-2,3-Dihydroxy-3-methylbutanoate [cytosol] <-> (R)-2,3-Dihydroxy-3-methylbutanoate [mitochondria]
   MetaNetX MNXR94729

3. Glycerate transport, mitochondria
   D-Glycerate 2-phosphate [cytosol] <-> D-Glycerate 2-phosphate [mitochondria]
   MetaNetX MNXR94826

4. Phosphoglycerate: Pi antiporter, mitochondria
   D-Glycerate 2-phosphate [cytosol] + Phosphate [mitochondria] <-> D-Glycerate 2-phosphate [mitochondria] + Phosphate [cytosol]

5. Gamma-aminobutyric acid permease, mitochondrial
   4-Aminobutanoate [cytosol] + H+ [cytosol] <-> 4-Aminobutanoate [mitochondria] + H+ [mitochondria]
   Rhea 28915, 28916; MetaNetX MNXR94994

6. Glutamate:gamma-aminobutyrate antiporter, mitochondrial irreversible
   4-Aminobutanoate [cytosol] + L-Glutamate [mitochondria] <-> 4-Aminobutanoate [mitochondria] + L-Glutamate [cytosol]
   Rhea 28919, 28920; MetaNetX MNXR100276

7. Glutamate:Na+ symporter, mitochondrial
   L-Glutamate [cytosol] + Sodium [cytosol] <-> L-Glutamate [mitochondria] + Sodium [mitochondria]
   Rhea 29031, 29032; MetaNetX MNXR100285

8. 4-Methyl-2-oxopentanoate transport via diffusion, mitochondria
   4-Methyl-2-oxopentanoate [cytosol] <-> 4-Methyl-2-oxopentanoate [mitochondria]
   MetaNetX MNXR95035

9. 5-Formyltetrahydrofolate uptake carrier, mitochondria
   5-Formyltetrahydrofolate [cytosol] + H+ [cytosol] <-> 5-Formyltetrahydrofolate [mitochondria] + H+ [mitochondria]
   MetaNetX MNXR95073

10. 5-Methylthioadenosine transport via diffusion, mitochondria
   5-Methylthioadenosine [cytosol] <-> 5-Methylthioadenosine [mitochondria]
   MetaNetX MNXR95087

11. 5-methylthio-d-ribose transport between mito and cytosol
   5-Methylthio-D-ribose [cytosol] <-> 5-Methylthio-D-ribose [mitochondria]

12. 6-Phosphogluconate: Pi antiporter
   6-Phospho-D-gluconate [cytosol] + Phosphate [mitochondria] <-> 6-Phospho-D-gluconate [mitochondria] + Phosphate [cytosol]

13. Acetyl-CoA:CoA antiporter, mitochondrial
   Acetyl-CoA [cytosol] + Coenzyme A [mitochondria] <-> Acetyl-CoA [mitochondria] + Coenzyme A [cytosol]
   MetaNetX MNXR95224

14. Efflux pump for O-acetylserine, mitochondria
   O-Acetyl-L-serine [mitochondria] <-> O-Acetyl-L-serine [cytosol]
   Rhea 29659, 29660; MetaNetX MNXR95416

15. Neutral amino acid transporter (ala-L), mitochondrial
   L-Alanine [cytosol] + Sodium [cytosol] <-> L-Alanine [mitochondria] + Sodium [mitochondria]
   Rhea 29283, 29284; MetaNetX MNXR95692

16. Amino acid transporter (ala-L), mitochondrial
   L-Alanine [cytosol] + H+ [cytosol] <-> L-Alanine [mitochondria] + H+ [mitochondria]
   Rhea 29443, 29444; MetaNetX MNXR95704

17. Allantoin permease, mitochondrial
   Allantoin [cytosol] + H+ [cytosol] <-> Allantoin [mitochondria] + 2 H+ [mitochondria]
   MetaNetX MNXR95772

18. Allantoate transport via diffusion, mitochondria
   Allantoate [cytosol] <-> Allantoate [mitochondria]
   MetaNetX MNXR95773

19. S-Adenosylmethioninamine transport via diffusion, mitochondria
   S-Adenosylmethioninamine [cytosol] <-> S-Adenosylmethioninamine [mitochondria]
   MetaNetX MNXR95808

20. AMP transport, mitochondria
   AMP [cytosol] <-> AMP [mitochondria]

21. Ascorbate transport between mito and cytosol
   L-Ascorbate [cytosol] <-> L-Ascorbate [mitochondria]

22. Aspartate:Na+ symporter, mitochondrial
   L-Aspartate [cytosol] + Sodium [cytosol] <-> L-Aspartate [mitochondria] + Sodium [mitochondria]
   MetaNetX MNXR96086

23. Aspartate semialdehyde transport, mitochondria
   L-Aspartate 4-semialdehyde [cytosol] <-> L-Aspartate 4-semialdehyde [mitochondria]

24. ADP/ATP antiport, mitochondria, step 2
   ATP [mitochondria] <-> ATP [cytosol]

25. ADP/ATP transporter, mitochondrial
   ADP [mitochondria] + ATP [cytosol] + 3 H+ [mitochondria] <-> ADP [cytosol] + ATP [mitochondria] + 3 H+ [cytosol]
   MetaNetX MNXR96138

26. ADP/ATP antiport, mitochondria step 1
   ADP [cytosol] <-> ADP [mitochondria]

27. Biotin transport from the mitochondria to the cytosol
   Biotin [mitochondria] <-> Biotin [cytosol]

28. (E)-hexadeca-2-enoyl-l-carnitine:carnitine antiport (Cytosol to mitochondria)
   L-Carnitine [mitochondria] + (2E)-hexadecenoyl-l-carnitine [cytosol] <-> L-Carnitine [cytosol] + (2E)-hexadecenoyl-l-carnitine [mitochondria]

29. Heptanoyl-l-carnitine:carnitine antiport (Cytosol to mitochondria)
   L-Carnitine [mitochondria] + Heptanoyl-l-carnitine [cytosol] <-> L-Carnitine [cytosol] + Heptanoyl-l-carnitine [mitochondria]

30. Carbamoyl phosphate transport via diffusion, mitochondria
   Carbamoyl phosphate [cytosol] <-> Carbamoyl phosphate [mitochondria]

31. CTP transport from cytosol to the mitochondria
   CTP [cytosol] <-> CTP [mitochondria]

32. Cyanate transport, mitochondria
   Cyanate [mitochondria] <-> Cyanate [cytosol]

33. Amino acid transporter (Cys-L), mitochondrial
   L-Cysteine [mitochondria] + H+ [mitochondria] <-> L-Cysteine [cytosol] + H+ [cytosol]

34. Deoxynucleotide carrier (dgtp), mitochondrial
   DGDP [cytosol] + DGTP [mitochondria] <-> DGDP [mitochondria] + DGTP [cytosol] + H+ [mitochondria]
   MetaNetX MNXR97327

35. (S)-Dihydroorotate transport via diffusion, mitochondria
   (S)-Dihydroorotate [cytosol] <-> (S)-Dihydroorotate [mitochondria] + H+ [mitochondria]
   MetaNetX MNXR97427

36. COA/Dephospho-CoA antiport: mitochondria and cytosol
   Dephospho-CoA [mitochondria] <-> Dephospho-CoA [cytosol]

37. Ethanolamine transport to cytoplasm from mito
   Ethanolamine [mitochondria] <-> Ethanolamine [cytosol]

38. FADH2 transport, mitochondria
   Flavin adenine dinucleotide reduced [cytosol] <-> Flavin adenine dinucleotide reduced [mitochondria]
   MetaNetX MNXR99212

39. FAD transport to mitochondria from the cytosol
   ADP [mitochondria] + Flavin adenine dinucleotide oxidized [cytosol] <-> ADP [cytosol] + Flavin adenine dinucleotide oxidized [mitochondria]

40. FAD transport by free diffusion, mitochondria
   Flavin adenine dinucleotide oxidized [cytosol] <-> Flavin adenine dinucleotide oxidized [mitochondria]
   MetaNetX MNXR99217

41. Formate transport out via proton symport, mitochondrial
   Formate [mitochondria] + H+ [mitochondria] <-> Formate [cytosol] + H+ [cytosol]
   MetaNetX MNXR99621

42. L-galactono-1,4-lactone transport between mito and cytosol
   L-Galactono-1,4-lactone [cytosol] <-> L-Galactono-1,4-lactone [mitochondria]

43. Vacuolar amino acid transporter (gln-L), mitochondrial
   L-Glutamine [cytosol] + H+ [cytosol] <-> L-Glutamine [mitochondria] + H+ [mitochondria]
   MetaNetX MNXR100260

44. Glycolate transport, mitochondria
   Glycolate [cytosol] <-> Glycolate [mitochondria]
   Rhea 29447, 29448; MetaNetX MNXR100333

45. Neutral amino acid transporter (gly), mitochondrial
   Glycine [cytosol] + Sodium [cytosol] <-> Glycine [mitochondria] + Sodium [mitochondria]
   MetaNetX MNXR100351

46. GMP transport, mitochondria
   GMP [cytosol] <-> GMP [mitochondria] + H+ [mitochondria]
   MetaNetX MNXR100386

47. Geranyl diphosphate transport to mitochondria from cytosol
   Geranyl diphosphate [cytosol] <-> Geranyl diphosphate [mitochondria]

48. Hydrogen sulfide diffusion between the cytosol and mitochondria
   Hydrogen sulfide [cytosol] <-> Hydrogen sulfide [mitochondria]

49. Hydrogen transport, mitochondria
   Hydrogen [cytosol] <-> Hydrogen [mitochondria]
   MetaNetX MNXR100495

50. Hco3 transport, mitochondria
   H+ [cytosol] + Bicarbonate [cytosol] <-> H+ [mitochondria] + Bicarbonate [mitochondria]
   MetaNetX MNXR100575

51. Na/HCO3 transport, mitochondria
   Bicarbonate [cytosol] + Sodium [cytosol] <-> Bicarbonate [mitochondria] + Sodium [mitochondria]

52. Homocysteine transport, mitochondria
   L-Homocysteine [cytosol] <-> L-Homocysteine [mitochondria]
   MetaNetX MNXR100580

53. Heme O transport from cytosol to the mitochondria
   Heme O C49H56FeN4O5 [cytosol] <-> Heme O C49H56FeN4O5 [mitochondria]

54. Heptanal transport out of mitochondria into the cytosol
   Heptanal [mitochondria] <-> Heptanal [cytosol]

55. 4a-hydroxytetrahydrobiopterin transport from cytosol to the mitochondria
   4a-Hydroxytetrahydrobiopterin [cytosol] <-> 4a-Hydroxytetrahydrobiopterin [mitochondria]

56. D-Lactate transport, mitochondria
   D-Lactate [mitochondria] <-> D-Lactate [cytosol]

57. 5,10-Methenyltetrahydrofolate uptake carrier, mitochondria
   H+ [cytosol] + 5,10-Methenyltetrahydrofolate [cytosol] <-> H+ [mitochondria] + 5,10-Methenyltetrahydrofolate [mitochondria]
   MetaNetX MNXR101475

58. 1D-myo-Inositol 3-phosphate transport from the cytosol to the mitochondria
   1D-myo-Inositol 3-phosphate [cytosol] <-> 1D-myo-Inositol 3-phosphate [mitochondria]

59. 5,10-Methylenetetrahydrofolate uptake carrier, mitochondria
   H+ [cytosol] + 5,10-Methylenetetrahydrofolate [cytosol] <-> H+ [mitochondria] + 5,10-Methylenetetrahydrofolate [mitochondria]
   MetaNetX MNXR101631

60. Myo-Inositol transport from mitochondria to the cytosol
   Myo-Inositol [mitochondria] <-> Myo-Inositol [cytosol]

61. Na+-translocating F-type ATPase, mitochondrial, EC 3.6.3.15, 3.6.3.7
   ATP [mitochondria] + H2O [mitochondria] + Sodium [mitochondria] <-> ADP [mitochondria] + H+ [mitochondria] + Sodium [cytosol] + Phosphate [mitochondria]
   Rhea 14633, 14634; MetaNetX MNXR101802

62. Na+/H+ antiporter, mitochondrial
   H+ [mitochondria] + Sodium [cytosol] <-> H+ [cytosol] + Sodium [mitochondria]
   Rhea 29419, 29420; MetaNetX MNXR101803

63. Voltage-sensitive Na+ channel, mitochondrial
   Sodium [cytosol] <-> Sodium [mitochondria]
   Rhea 34963, 34964; MetaNetX MNXR101804

64. Nadh transport, mitochondrial
   Nicotinamide adenine dinucleotide - reduced [cytosol] <-> Nicotinamide adenine dinucleotide - reduced [mitochondria]
   MetaNetX MNXR101881

65. Nad transport, mitochondrial
   Nicotinamide adenine dinucleotide [cytosol] <-> Nicotinamide adenine dinucleotide [mitochondria]
   MetaNetX MNXR101900

66. Ammonia transport, mitochondria
   H+ [cytosol] + Ammonium [cytosol] <-> H+ [mitochondria] + Ammonium [mitochondria]
   MetaNetX MNXR101953

67. Dicarboxylate/tricarboxylate carrier (oaa:cit), mitochondrial
   Citrate [mitochondria] + Oxaloacetate [cytosol] <-> Citrate [cytosol] + Oxaloacetate [mitochondria]
   MetaNetX MNXR102096

68. Dicarboxylate/tricarboxylate carrier (akg:cit), mitochondrial
   2-Oxoglutarate [cytosol] + Citrate [mitochondria] <-> 2-Oxoglutarate [mitochondria] + Citrate [cytosol]
   MetaNetX MNXR95654

69. Dicarboxylate/tricarboxylate carrier (akg:icit), mitochondrial
   2-Oxoglutarate [cytosol] + Isocitrate [mitochondria] <-> 2-Oxoglutarate [mitochondria] + Isocitrate [cytosol]
   MetaNetX MNXR95658

70. 2-oxoglutarate transport to mitochondriat by sodium-ion symport
   2-Oxoglutarate [cytosol] + Sodium [cytosol] <-> 2-Oxoglutarate [mitochondria] + Sodium [mitochondria]
   MetaNetX MNXR95660

71. Dicarboxylate/tricarboxylate carrier (oaa:akg), mitochondrial
   2-Oxoglutarate [mitochondria] + Oxaloacetate [cytosol] <-> 2-Oxoglutarate [cytosol] + Oxaloacetate [mitochondria]
   MetaNetX MNXR102095

72. Dicarboxylate/tricarboxylate carrier (mal:oaa), mitochondrial
   L-Malate [mitochondria] + Oxaloacetate [cytosol] <-> L-Malate [cytosol] + Oxaloacetate [mitochondria]
   MetaNetX MNXR101346

73. Dicarboxylate/tricarboxylate carrier (mal:icit), mitochondrial
   Isocitrate [mitochondria] + L-Malate [cytosol] <-> Isocitrate [cytosol] + L-Malate [mitochondria]
   MetaNetX MNXR101344

74. Dicarboxylate/tricarboxylate carrier (oaa:icit), mitochondrial
   Isocitrate [mitochondria] + Oxaloacetate [cytosol] <-> Isocitrate [cytosol] + Oxaloacetate [mitochondria]
   MetaNetX MNXR102099

75. L-malate transport to mitochondria by sodium-ion symport
   L-Malate [cytosol] + Sodium [cytosol] <-> L-Malate [mitochondria] + Sodium [mitochondria]
   MetaNetX MNXR101368

76. Ornithine transport out of cytosol into the mitochondria
   Ornithine [cytosol] <-> Ornithine [mitochondria]

77. Mitochondrial basic amino acid transporter, orn for arg-L
   L-Arginine [mitochondria] + Ornithine [cytosol] <-> L-Arginine [cytosol] + Ornithine [mitochondria]
   Rhea 34991, 34992; MetaNetX MNXR95946

78. Arginine transport, mitochondria
   L-Arginine [cytosol] <-> L-Arginine [mitochondria]
   Rhea 32143, 32144; MetaNetX MNXR95951

79. Phosphocholine transport to mito from cytoplasm
   Choline phosphate [mitochondria] <-> Choline phosphate [cytosol]

80. Pi:Na+ symporter, mitochondrial
   Sodium [cytosol] + Phosphate [cytosol] <-> Sodium [mitochondria] + Phosphate [mitochondria]
   MetaNetX MNXR102849

81. Phosphate carrier, mitochondrial
   Phosphate [cytosol] <-> Phosphate [mitochondria]
   Rhea 32823, 32824; MetaNetX MNXR102871

82. Pantothentate transport, mitochondria
   (R)-Pantothenate [cytosol] <-> (R)-Pantothenate [mitochondria]
   Rhea 34975, 34976; MetaNetX MNXR103051

83. Proline/Na+ symporter, mitochondrial
   Sodium [cytosol] + L-Proline [cytosol] <-> Sodium [mitochondria] + L-Proline [mitochondria]
   Rhea 28967, 28968; MetaNetX MNXR103197

84. Putrecine:proton symporter (irreversible), mitochondria
   H+ [cytosol] + Putrescine [cytosol] <-> H+ [mitochondria] + Putrescine [mitochondria]
   Rhea 28891, 28892; MetaNetX MNXR103340

85. Selenite transport via diffusion, mitochondria
   Selenite [cytosol] <-> Selenite [mitochondria]
   Rhea 34891, 34892; MetaNetX MNXR104325

86. Neutral amino acid transporter (ser-L), mitochondrial
   Sodium [cytosol] + L-Serine [cytosol] <-> Sodium [mitochondria] + L-Serine [mitochondria]
   Rhea 29575, 29576; MetaNetX MNXR104346

87. SO3 transport, mitochondria
   Sulfite [cytosol] <-> Sulfite [mitochondria]

88. Sulfate:Na+ symporter, mitochondrial
   Sodium [cytosol] + Sulfate [cytosol] <-> Sodium [mitochondria] + Sulfate [mitochondria]
   MetaNetX MNXR104464

89. Sulfate transport, mitochondria
   2 H+ [cytosol] + Sulfate [cytosol] <-> 2 H+ [mitochondria] + Sulfate [mitochondria]

90. Spermidine:proton symporter (irreversible), mitochondria
   H+ [cytosol] + Spermidine [cytosol] <-> H+ [mitochondria] + Spermidine [mitochondria]
   MetaNetX MNXR104496

91. Spermidine:proton antiporter (reversible), mitochondria
   H+ [mitochondria] + Spermidine [cytosol] <-> H+ [cytosol] + Spermidine [mitochondria]
   Rhea 28735, 28736; MetaNetX MNXR104497

92. THBP transport, mitochondria
   Tetrahydrobiopterin [cytosol] <-> Tetrahydrobiopterin [mitochondria]

93. Tetrahydrofolate uptake carrier, mitochondria
   H+ [cytosol] + 5,6,7,8-Tetrahydrofolate [cytosol] <-> H+ [mitochondria] + 5,6,7,8-Tetrahydrofolate [mitochondria]
   MetaNetX MNXR104813

94. Neutral amino acid transporter (thr-L), mitochondrial
   Sodium [cytosol] + L-Threonine [cytosol] <-> Sodium [mitochondria] + L-Threonine [mitochondria]
   MetaNetX MNXR104842

95. Trimethyl lysine transport (Cytosol to mitochondria)
   N6,N6,N6-Trimethyl-L-lysine [cytosol] <-> N6,N6,N6-Trimethyl-L-lysine [mitochondria]

96. Triose Phosphate: Pi antiporter, mitochondria
   Glyceraldehyde 3-phosphate [cytosol] + Phosphate [mitochondria] <-> Glyceraldehyde 3-phosphate [mitochondria] + Phosphate [cytosol]

97. Thiosulfate porter, mitochondria, EC 3.6.3.25
   ATP [cytosol] + H2O [cytosol] + Thiosulfate [cytosol] <-> ADP [cytosol] + H+ [cytosol] + Phosphate [cytosol] + Thiosulfate [mitochondria]
   Rhea 29871, 29872; MetaNetX MNXR104968

98. Udp intracellular transport, mitochondria
   UDP [cytosol] <-> UDP [mitochondria]
   MetaNetX MNXR105076

99. Urate permease, mitochondrial
   H+ [cytosol] + Urate [cytosol] <-> H+ [mitochondria] + Urate [mitochondria]
   MetaNetX MNXR105146

100. Urea active transporter, mitochondrial
   Sodium [cytosol] + Urea [cytosol] <-> Sodium [mitochondria] + Urea [mitochondria]
   MetaNetX MNXR105157

101. Utp transport, mitochondria
   UTP [cytosol] <-> UTP [mitochondria]
   MetaNetX MNXR105176

102. Amino acid transporter (Val-L), mitochondrial
   Sodium [mitochondria] + L-Valine [mitochondria] <-> Sodium [cytosol] + L-Valine [cytosol]

103. Asparagine:Na+ symporter, mitochondrial
   L-Asparagine [mitochondria] + Sodium [mitochondria] <-> L-Asparagine [cytosol] + Sodium [cytosol]

104. Asparagine/Na+ symporter, mitochondrial
   L-Asparagine [cytosol] + Sodium [cytosol] <-> L-Asparagine [mitochondria] + H+ [mitochondria] + Sodium [mitochondria]
   MetaNetX MNXR96057

105. Asparagine/H+ symporter, mitochondrial
   L-Asparagine [cytosol] + H+ [cytosol] <-> L-Asparagine [mitochondria] + 2 H+ [mitochondria]
   MetaNetX MNXR96070

106. Amino acid transporter (Ile-L), mitochondrial
   L-Isoleucine [mitochondria] + Sodium [mitochondria] <-> L-Isoleucine [cytosol] + Sodium [cytosol]

107. Vacuolar amino acid transporter (ile-L), mitochondrial
   H+ [cytosol] + L-Isoleucine [cytosol] <-> H+ [mitochondria] + L-Isoleucine [mitochondria]
   MetaNetX MNXR100822

108. Amino acid transporter (Leu-L), mitochondrial
   L-Leucine [mitochondria] + Sodium [mitochondria] <-> L-Leucine [cytosol] + Sodium [cytosol]

109. Vacuolar amino acid transporter (leu-L), mitochondrial
   H+ [cytosol] + L-Leucine [cytosol] <-> H+ [mitochondria] + L-Leucine [mitochondria]
   MetaNetX MNXR101055